Transport, extracellular in Streptococcus mutans TCI 163
Subsystem of AGORA2 Streptococcus mutans TCI 163, a genome-scale metabolic model of Streptococcus mutans TCI 163, version 2.01. It holds 147 reactions and 94 genes.

- 4-Aminobenzoate [extracellular space] + H+ [extracellular space] => 4-Aminobenzoate [cytosol] + H+ [cytosol]. 4-aminobenzoic acid transport via proton symport, no gene assigned.
- Acetaldehyde [extracellular space] <=> Acetaldehyde [cytosol]. Acetaldehyde Reversible Transport, no gene assigned.
- N-acetyl-D-glucosamine [extracellular space] + H+ [extracellular space] => N-acetyl-D-glucosamine [cytosol] + H+ [cytosol]. N-acetylglucosamine transport via proton symport irreversible, no gene assigned.
- N-acetyl-D-glucosamine [extracellular space] + Phosphoenolpyruvate [cytosol] => N-acetyl-D-glucosamine 6-phosphate(2-) [cytosol] + Pyruvate [cytosol]. N-Acetyl-D-glucosamine transport via PEP:Pyr PTS (EC 2.7.1.69), encoded by K7W_RS0103015 and unknown genes.
- (R)-Acetoin [extracellular space] <=> (R)-Acetoin [cytosol]. R acetoin diffusion, no gene assigned.
- Acetate [extracellular space] <=> Acetate [cytosol]. acetate transporter, no gene assigned.
- Adenine [extracellular space] + H+ [extracellular space] => Adenine [cytosol] + H+ [cytosol]. adenine transport in via proton symport, no gene assigned.
- L-alanyl-L-aspartate [extracellular space] + ATP [cytosol] + H2O [cytosol] => ADP [cytosol] + L-alanyl-L-aspartate [cytosol] + H+ [cytosol] + phosphate [cytosol]. L-alanyl-L-aspartate transport via ABC system, encoded by K7W_RS0101060 or K7W_RS0101050 or K7W_RS0101055 or K7W_RS0101040.
- L-alanyl-L-glutamine [extracellular space] + ATP [cytosol] + H2O [cytosol] => ADP [cytosol] + L-alanyl-L-glutamine [cytosol] + H+ [cytosol] + phosphate [cytosol]. L-alanyl-L-glutamine transport via ABC system, encoded by K7W_RS0101060 or K7W_RS0101050 or K7W_RS0101055 or K7W_RS0101040.
- L-alanyl-L-glutamate [extracellular space] + ATP [cytosol] + H2O [cytosol] => ADP [cytosol] + L-alanyl-L-glutamate [cytosol] + H+ [cytosol] + phosphate [cytosol]. L-alanyl-L-glutamate transport via ABC system, encoded by K7W_RS0101060 or K7W_RS0101050 or K7W_RS0101055 or K7W_RS0101040.
- L-alanylglycine [extracellular space] + ATP [cytosol] + H2O [cytosol] => ADP [cytosol] + L-alanylglycine [cytosol] + H+ [cytosol] + phosphate [cytosol]. L-alanylglycine transport via ABC system, encoded by K7W_RS0101060 or K7W_RS0101050 or K7W_RS0101055 or K7W_RS0101040.
- L-alanyl-L-histidine [extracellular space] + ATP [cytosol] + H2O [cytosol] => ADP [cytosol] + L-alanyl-L-histidine [cytosol] + H+ [cytosol] + phosphate [cytosol]. L-alanyl-L-histidine transport via ABC system, encoded by K7W_RS0101060 or K7W_RS0101050 or K7W_RS0101055 or K7W_RS0101040.
- L-alanyl-L-leucine [extracellular space] + ATP [cytosol] + H2O [cytosol] => ADP [cytosol] + L-alanyl-L-leucine [cytosol] + H+ [cytosol] + phosphate [cytosol]. L-alanyl-L-leucine transport via ABC system, encoded by K7W_RS0101060 or K7W_RS0101050 or K7W_RS0101055 or K7W_RS0101040.
- L-alanyl-L-threonine [extracellular space] + ATP [cytosol] + H2O [cytosol] => ADP [cytosol] + L-alanyl-L-threonine [cytosol] + H+ [cytosol] + phosphate [cytosol]. L-alanyl-L-threonine transport via ABC system, encoded by K7W_RS0101060 or K7W_RS0101050 or K7W_RS0101055 or K7W_RS0101040.
- L-alanine [extracellular space] + H+ [extracellular space] <=> L-alanine [cytosol] + H+ [cytosol]. L-Alanine Reversible Transport via Proton Symport, no gene assigned.
- Arbutin [extracellular space] + Phosphoenolpyruvate [cytosol] => Arbutin 6-phosphate [cytosol] + Pyruvate [cytosol]. arbutin transport via PEP:Pyr PTS, encoded by K7W_RS0104310 and K7W_RS0104310 and K7W_RS0103015 and K7W_RS0104310 and unknown gene.
- L-arabinose [extracellular space] + ATP [cytosol] + H2O [cytosol] => ADP [cytosol] + L-arabinose [cytosol] + H+ [cytosol] + phosphate [cytosol]. L-arabinose transport via ABC system (EC 3.6.3.17), encoded by (K7W_RS0103910 and K7W_RS0103905 and K7W_RS0103915) or (K7W_RS0103925 or K7W_RS0106990).
- L-arginine [extracellular space] + H+ [extracellular space] <=> L-arginine [cytosol] + H+ [cytosol]. L-arganine reversible transport via proton symport, no gene assigned.
- Arsenobetaine [extracellular space] + ATP [cytosol] + H2O [cytosol] => ADP [cytosol] + Arsenobetaine [cytosol] + H+ [cytosol] + phosphate [cytosol]. arsenobetaine transport in via ABC system, encoded by K7W_RS0104740 and K7W_RS0104745 and K7W_RS0104740.
- L-aspartate [extracellular space] + H+ [extracellular space] <=> L-aspartate [cytosol] + H+ [cytosol]. L-aspartate reversible transport via proton symport, no gene assigned.
- ATP [cytosol] + Biotin [extracellular space] + H2O [cytosol] => ADP [cytosol] + Biotin [cytosol] + H+ [cytosol] + phosphate [cytosol]. Biotin transport via ABC system, encoded by K7W_RS0108195.
- ATP [cytosol] + butanesulfonate [extracellular space] + H2O [cytosol] => ADP [cytosol] + butanesulfonate [cytosol] + H+ [cytosol] + phosphate [cytosol]. butanesulfonate transport via ABC system, encoded by K7W_RS0102915 and unknown genes.
- Benzamide [extracellular space] + H+ [extracellular space] <=> Benzamide [cytosol] + H+ [cytosol]. Benzamide transport via proton symport, no gene assigned.
- benzoate [cytosol] => benzoate [extracellular space]. beta-glucuronidase reaction product export Benzoate, no gene assigned.
- calcium(2+) [extracellular space] + H+ [cytosol] => calcium(2+) [cytosol] + H+ [extracellular space]. Calcium transport via proton antiport, irreversible, no gene assigned.
- ATP [cytosol] + Cadmium [cytosol] + H2O [cytosol] => ADP [cytosol] + Cadmium [extracellular space] + H+ [cytosol] + phosphate [cytosol]. cadmium transport out via ABC system (EC 3.6.3.3, 3.6.3.46), encoded by K7W_RS0109255.
- cellobiose [extracellular space] + Phosphoenolpyruvate [cytosol] => 6-Phospho-beta-D-glucosyl-(1,4)-D-glucose [cytosol] + Pyruvate [cytosol]. cellobiose transport via PEPPyr PTS, encoded by (K7W_RS0107105 and K7W_RS0107095) or K7W_RS0107115.
- ATP [cytosol] + L-cysteinylglycine [extracellular space] + H2O [cytosol] => ADP [cytosol] + L-cysteinylglycine [cytosol] + H+ [cytosol] + phosphate [cytosol]. L-cysteinylglycine transport via ABC system, encoded by K7W_RS0101060 or K7W_RS0101050 or K7W_RS0101055 or K7W_RS0101040.
- ATP [cytosol] + Choline [extracellular space] + H2O [cytosol] => ADP [cytosol] + Choline [cytosol] + H+ [cytosol] + phosphate [cytosol]. choline transport via ABC system, encoded by K7W_RS0109530 and K7W_RS0109545 and K7W_RS0109540 and K7W_RS0109535.
- ATP [cytosol] + Choline sulfate [extracellular space] + H2O [cytosol] => ADP [cytosol] + Choline sulfate [cytosol] + H+ [cytosol] + phosphate [cytosol]. Choline ABC transport, encoded by K7W_RS0109535 and K7W_RS0109540 and K7W_RS0109530 and K7W_RS0109545.
- Citrate [extracellular space] + H+ [extracellular space] => Citrate [cytosol] + H+ [cytosol]. citrate transport in via proton symport, encoded by I6L88_RS04290 [WP_002263232.1].
- CO2 [extracellular space] <=> CO2 [cytosol]. CO2 Transporter via Diffusion, no gene assigned.
- Co2+ [cytosol] <=> Co2+ [extracellular space]. cobalt transport in/out via permease (no H+), encoded by K7W_RS0108325.
- ATP [cytosol] + L-Carnitine [extracellular space] + H2O [cytosol] => ADP [cytosol] + L-Carnitine [cytosol] + H+ [cytosol] + phosphate [cytosol]. L-carnitine transport via ABC system, encoded by K7W_RS0109530 and K7W_RS0109545 and K7W_RS0109535 and K7W_RS0109540.
- ATP [cytosol] + crotonobetaine [extracellular space] + H2O [cytosol] => ADP [cytosol] + crotonobetaine [cytosol] + H+ [cytosol] + phosphate [cytosol]. Crotono-betaine ABC transport, encoded by K7W_RS0104740 and K7W_RS0104745 and K7W_RS0104740.
- ATP [cytosol] + L-cysteine [extracellular space] + H2O [cytosol] => ADP [cytosol] + L-cysteine [cytosol] + H+ [cytosol] + phosphate [cytosol]. L-cysteine transport via ABC system (EC 3.6.3.21), encoded by K7W_RS0108705 or K7W_RS0102015.
- Diacetyl [cytosol] + H+ [extracellular space] => Diacetyl [extracellular space] + H+ [cytosol]. diacetyl transport out via proton antiport, no gene assigned.
- ATP [cytosol] + Gemcitabine [extracellular space] + H2O [cytosol] => ADP [cytosol] + Gemcitabine [cytosol] + H+ [cytosol] + phosphate [cytosol]. Gemcitabine (2,2-difluorodeoxycytidine) Purine nucleoside ABC transporter, encoded by 1074135.3.949_25.peg or 1074135.3.950_24.peg or 1074135.3.951_23.peg or 1074135.3.952_22.peg.
- 2,2-Difluorodeoxyuridine [cytosol] => 2,2-Difluorodeoxyuridine [extracellular space]. 2,2-Difluorodeoxyuridine export, encoded by 1074135.3.949_25.peg or 1074135.3.950_24.peg or 1074135.3.951_23.peg or 1074135.3.952_22.peg.
- ATP [cytosol] + ethanesulfonate [extracellular space] + H2O [cytosol] => ADP [cytosol] + ethanesulfonate [cytosol] + H+ [cytosol] + phosphate [cytosol]. ethanesulfonate transport via ABC system, encoded by unknown genes and K7W_RS0102915.
- Ethanol [extracellular space] + H+ [extracellular space] <=> Ethanol [cytosol] + H+ [cytosol]. ethanol reversible transport via proton symport, no gene assigned.
- ATP [cytosol] + Fe2+ [extracellular space] + H2O [cytosol] => ADP [cytosol] + Fe2+ [cytosol] + H+ [cytosol] + phosphate [cytosol]. iron (II) transport via ABC system, encoded by K7W_RS0102535.
- ATP [cytosol] + Fe3+ [extracellular space] + H2O [cytosol] => ADP [cytosol] + Fe3+ [cytosol] + H+ [cytosol] + phosphate [cytosol]. iron (III) transport via ABC system (EC 3.6.3.30), no gene assigned.
- ATP [cytosol] + Ferrichrome [extracellular space] + H2O [cytosol] => ADP [cytosol] + Ferrichrome [cytosol] + H+ [cytosol] + phosphate [cytosol]. Ferrichrome transport via ABC module, encoded by K7W_RS0104390 and unknown genes.
- ATP [cytosol] + 2 Citrate [extracellular space] + Fe3+ [extracellular space] + H2O [cytosol] => ADP [cytosol] + 2 Citrate [cytosol] + Fe3+ [cytosol] + H+ [cytosol] + phosphate [cytosol]. iron (III) dicitrate transport via ABC system, encoded by K7W_RS0104385.
- ATP [cytosol] + Folate [extracellular space] + H2O [cytosol] => ADP [cytosol] + Folate [cytosol] + H+ [cytosol] + phosphate [cytosol]. Folate transport via ECF transporter, no gene assigned.
- Formate [extracellular space] <=> Formate [cytosol]. formate transport via diffusion, no gene assigned.
- D-Fructose [extracellular space] + Phosphoenolpyruvate [cytosol] => D-Fructose 1-phosphate [cytosol] + Pyruvate [cytosol]. D-fructose transport via PEP:Pyr PTS, encoded by K7W_RS0103015 and K7W_RS0103870 and K7W_RS0103870 and unknown gene and K7W_RS0103870.
- D-Fructose [extracellular space] <=> D-Fructose [cytosol]. Transport of D-Fructose via Uniport, no gene assigned.
- galactitol [extracellular space] + Phosphoenolpyruvate [cytosol] => Galactitol 1-phosphate [cytosol] + Pyruvate [cytosol]. Galactitol transport via PEP:Pyr PTS, encoded by unknown genes and K7W_RS0103015 and unknown gene.
- ATP [cytosol] + D-Galactose [extracellular space] + H2O [cytosol] => ADP [cytosol] + D-Galactose [cytosol] + H+ [cytosol] + phosphate [cytosol]. D-galactose transport via ABC system (EC 3.6.3.17), no gene assigned.
- D-Glucosamine [extracellular space] + Phosphoenolpyruvate [cytosol] => D-Glucosamine 6-phosphate [cytosol] + Pyruvate [cytosol]. D-glucosamine transport via PEP:Pyr PTS, encoded by K7W_RS0103015 and unknown gene.
- ATP [cytosol] + gamma-butyrobetaine [extracellular space] + H2O [cytosol] => ADP [cytosol] + gamma-butyrobetaine [cytosol] + H+ [cytosol] + phosphate [cytosol]. gbbtn[c] ABC transport, encoded by K7W_RS0104740 and K7W_RS0104740 and K7W_RS0104745.
- ATP [cytosol] + D-glucose [extracellular space] + H2O [cytosol] => ADP [cytosol] + D-glucose [cytosol] + H+ [cytosol] + phosphate [cytosol]. D-glucose transport via ABC system (EC 3.6.3.17), encoded by (K7W_RS0103905 and K7W_RS0103910 and K7W_RS0103915) or (K7W_RS0103925 or K7W_RS0106990).
- D-glucose [extracellular space] + Phosphoenolpyruvate [cytosol] => D-Glucose 6-phosphate [cytosol] + Pyruvate [cytosol]. D-glucose transport via PEP:Pyr PTS, encoded by unknown genes and K7W_RS0103015) or (K7W_RS0109195 and K7W_RS0109195).
- ATP [cytosol] + L-glutamine [extracellular space] + H2O [cytosol] => ADP [cytosol] + L-glutamine [cytosol] + H+ [cytosol] + phosphate [cytosol]. L-glutamine transport via ABC system (EC 3.6.3.21), encoded by (K7W_RS0102525 or K7W_RS0103560) and (K7W_RS0104115 or K7W_RS0104110 or K7W_RS0103565) and K7W_RS0103565.
- L-glutamate [extracellular space] + H+ [extracellular space] <=> L-glutamate [cytosol] + H+ [cytosol]. L-glutamate transport via proton symport, reversible, no gene assigned.
- ATP [cytosol] + Glycyl-L-asparagine [extracellular space] + H2O [cytosol] => ADP [cytosol] + Glycyl-L-asparagine [cytosol] + H+ [cytosol] + phosphate [cytosol]. Glycyl-L-asparagine transport via ABC system, encoded by K7W_RS0101060 or K7W_RS0101050 or K7W_RS0101055 or K7W_RS0101040.
- ATP [cytosol] + Glycyl-L-aspartate [extracellular space] + H2O [cytosol] => ADP [cytosol] + Glycyl-L-aspartate [cytosol] + H+ [cytosol] + phosphate [cytosol]. Glycyl-L-aspartate transport via ABC system, encoded by K7W_RS0101060 or K7W_RS0101050 or K7W_RS0101055 or K7W_RS0101040.
- ATP [cytosol] + glycine betaine [extracellular space] + H2O [cytosol] => ADP [cytosol] + glycine betaine [cytosol] + H+ [cytosol] + phosphate [cytosol]. Glycine betaine transport via ABC system, encoded by (K7W_RS0104740 and K7W_RS0104740 and K7W_RS0104745) or K7W_RS0104910 or K7W_RS0104905 or K7W_RS0104745.
- ATP [cytosol] + Gly-Cys [extracellular space] + H2O [cytosol] => ADP [cytosol] + Gly-Cys [cytosol] + H+ [cytosol] + phosphate [cytosol]. Gly-Cys ABC transporter, encoded by K7W_RS0101060 or K7W_RS0101050 or K7W_RS0101055 or K7W_RS0101040.
- ATP [cytosol] + Glycyl-L-glutamine [extracellular space] + H2O [cytosol] => ADP [cytosol] + Glycyl-L-glutamine [cytosol] + H+ [cytosol] + phosphate [cytosol]. Glycyl-L-glutamine transport via ABC system, encoded by K7W_RS0101060 or K7W_RS0101050 or K7W_RS0101055 or K7W_RS0101040.
- ATP [cytosol] + Glycyl-L-glutamate [extracellular space] + H2O [cytosol] => ADP [cytosol] + Glycyl-L-glutamate [cytosol] + H+ [cytosol] + phosphate [cytosol]. Glycyl-L-glutamate transport via ABC system, encoded by K7W_RS0101060 or K7W_RS0101050 or K7W_RS0101055 or K7W_RS0101040.
- Glycylleucine [extracellular space] + H+ [extracellular space] => Glycylleucine [cytosol] + H+ [cytosol]. Transport of Glycylleucine by the Apical Pept1 Amino Acid Transporters, encoded by K7W_RS0101060 or K7W_RS0101050 or K7W_RS0101055 or K7W_RS0101040.
- ATP [cytosol] + Glycyl-L-methionine [extracellular space] + H2O [cytosol] => ADP [cytosol] + Glycyl-L-methionine [cytosol] + H+ [cytosol] + phosphate [cytosol]. Glycyl-L-methionine transport via ABC system, encoded by K7W_RS0101060 or K7W_RS0101050 or K7W_RS0101055 or K7W_RS0101040.
- ATP [cytosol] + Glycylphenylalanine [extracellular space] + H2O [cytosol] => ADP [cytosol] + Glycylphenylalanine [cytosol] + H+ [cytosol] + phosphate [cytosol]. Glycyl-L-phenylalanine transport via ABC system, encoded by K7W_RS0101060 or K7W_RS0101050 or K7W_RS0101055 or K7W_RS0101040.
- ATP [cytosol] + Glycylproline [extracellular space] + H2O [cytosol] => ADP [cytosol] + Glycylproline [cytosol] + H+ [cytosol] + phosphate [cytosol]. Glycyl-L-proline transport via ABC system, encoded by K7W_RS0101060 or K7W_RS0101050 or K7W_RS0101055 or K7W_RS0101040.
- ATP [cytosol] + Glycyl-L-tyrosine [extracellular space] + H2O [cytosol] => ADP [cytosol] + Glycyl-L-tyrosine [cytosol] + H+ [cytosol] + phosphate [cytosol]. Glycyl-L-tyrosine transport via ABC system, encoded by K7W_RS0101060 or K7W_RS0101050 or K7W_RS0101055 or K7W_RS0101040.
- Guanine [extracellular space] + H+ [extracellular space] => Guanine [cytosol] + H+ [cytosol]. guanine transport in via proton symport, no gene assigned.
- H2O [extracellular space] <=> H2O [cytosol]. H2O Transport via Diffusion, no gene assigned.
- ATP [cytosol] + H2O [cytosol] + Protoheme [extracellular space] => ADP [cytosol] + H+ [cytosol] + Protoheme [cytosol] + phosphate [cytosol]. Heme transport via ABC system (EC 3.6.3.41), no gene assigned.
- ATP [cytosol] + H2O [cytosol] + hexanesulfonate [extracellular space] => ADP [cytosol] + H+ [cytosol] + hexanesulfonate [cytosol] + phosphate [cytosol]. hexanesulfonate transport via ABC system, encoded by K7W_RS0102915 and unknown genes.
- ATP [cytosol] + H2O [cytosol] + Hg2+ [cytosol] => ADP [cytosol] + H+ [cytosol] + Hg2+ [extracellular space] + phosphate [cytosol]. Mercury (Hg+2) ABC transporter, encoded by K7W_RS0109255.
- H+ [extracellular space] + L-histidine [extracellular space] <=> H+ [cytosol] + L-histidine [cytosol]. L-histidine reversible transport via proton symport, no gene assigned.
- ATP [cytosol] + H2O [cytosol] + L-isoleucine [extracellular space] => ADP [cytosol] + H+ [cytosol] + L-isoleucine [cytosol] + phosphate [cytosol]. L-isoleucine transport via ABC system, encoded by K7W_RS0107430 or K7W_RS0107440 or K7W_RS0107435 or K7W_RS0107445.
- ATP [cytosol] + H2O [cytosol] + Chicory inulin [extracellular space] => ADP [cytosol] + H+ [cytosol] + Chicory inulin [cytosol] + phosphate [cytosol]. Inulin import through ABC transport system, no gene assigned.
- ATP [cytosol] + H2O [cytosol] + Isethionic acid [extracellular space] => ADP [cytosol] + H+ [cytosol] + Isethionic acid [cytosol] + phosphate [cytosol]. isethionate transport via ABC system, encoded by unknown genes and K7W_RS0102915.
- Lactose [extracellular space] + Phosphoenolpyruvate [cytosol] => Lactose 6-phosphate [cytosol] + Pyruvate [cytosol]. Lactose transport via PEP:Pyr PTS (EC 2.8.3.1), encoded by K7W_RS0106620 or K7W_RS0106625 or K7W_RS0106620.
- L-cysteate(1-) [extracellular space] + ATP [cytosol] + H2O [cytosol] => L-cysteate(1-) [cytosol] + ADP [cytosol] + H+ [cytosol] + phosphate [cytosol]. L-cysteate transport via ABC system, encoded by K7W_RS0102915 and unknown genes.
- ATP [cytosol] + H2O [cytosol] + L-leucine [extracellular space] => ADP [cytosol] + H+ [cytosol] + L-leucine [cytosol] + phosphate [cytosol]. L-leucine transport via ABC system, encoded by K7W_RS0107430 or K7W_RS0107440 or K7W_RS0107435 or K7W_RS0107445 or K7W_RS0107450.
- H+ [extracellular space] + L-lysine [extracellular space] <=> H+ [cytosol] + L-lysine [cytosol]. L-lysine reversible transport via proton symport, no gene assigned.
- H+ [extracellular space] + L-lactate [extracellular space] <=> H+ [cytosol] + L-lactate [cytosol]. L-Lactate Reversible Transport via Proton Symport, no gene assigned.
- ATP [cytosol] + H2O [cytosol] + Maltohexaose [extracellular space] => ADP [cytosol] + H+ [cytosol] + Maltohexaose [cytosol] + phosphate [cytosol]. maltohexaose transport via ABC system, encoded by K7W_RS0106980 or K7W_RS0106985 or K7W_RS0106975.
- ATP [cytosol] + H2O [cytosol] + maltotriose [extracellular space] => ADP [cytosol] + H+ [cytosol] + maltotriose [cytosol] + phosphate [cytosol]. Maltotriose transport via ABC system (EC 3.6.3), encoded by K7W_RS0106985 and K7W_RS0106975 and K7W_RS0106980 and unknown gene.
- ATP [cytosol] + H2O [cytosol] + Maltose [extracellular space] => ADP [cytosol] + H+ [cytosol] + Maltose [cytosol] + phosphate [cytosol]. maltose transport via ABC system (EC 3.6.3.19), encoded by (K7W_RS0103910 and K7W_RS0103905 and K7W_RS0103915) or (K7W_RS0103925 or K7W_RS0106990) or (K7W_RS0106985 and K7W_RS0106975 and K7W_RS0106980).
- Maltose [extracellular space] + Phosphoenolpyruvate [cytosol] => Maltose 6-phosphate [cytosol] + Pyruvate [cytosol]. maltose transport via PEP:Pyr PTS, encoded by unknown gene and K7W_RS0103015 and K7W_RS0109195 and K7W_RS0109195.
- ATP [cytosol] + H2O [cytosol] + mannotriose (beta-1,4) [extracellular space] => ADP [cytosol] + H+ [cytosol] + mannotriose (beta-1,4) [cytosol] + phosphate [cytosol]. mannotriose transport via ABC transporter, no gene assigned.
- ATP [cytosol] + H2O [cytosol] + D-Mannose [extracellular space] => ADP [cytosol] + H+ [cytosol] + D-Mannose [cytosol] + phosphate [cytosol]. mannose transport via ABC transporter, no gene assigned.
- D-Mannose [extracellular space] + Phosphoenolpyruvate [cytosol] => D-Mannose 6-phosphate [cytosol] + Pyruvate [cytosol]. D-mannose transport via PEP:Pyr PTS, encoded by K7W_RS0108435 or (K7W_RS0103015 and K7W_RS0108430 and K7W_RS0108425 and unknown gene and (K7W_RS0100430 or K7W_RS0108425)).
- ATP [cytosol] + H2O [cytosol] + Melibiose [extracellular space] => ADP [cytosol] + H+ [cytosol] + Melibiose [cytosol] + phosphate [cytosol]. melibiose transport via ABC system (import), no gene assigned.
- ATP [cytosol] + H2O [cytosol] + L-methionyl-L-alanine [extracellular space] => ADP [cytosol] + H+ [cytosol] + L-methionyl-L-alanine [cytosol] + phosphate [cytosol]. L-methionyl-L-alanine transport via ABC system, encoded by K7W_RS0101060 or K7W_RS0101050 or K7W_RS0101055 or K7W_RS0101040.
- ATP [cytosol] + H2O [cytosol] + D-Methionine [extracellular space] => ADP [cytosol] + H+ [cytosol] + D-Methionine [cytosol] + phosphate [cytosol]. D-methionine transport via ABC system, encoded by K7W_RS0108700 and unknown gene and K7W_RS0108685.
- ATP [cytosol] + H2O [cytosol] + L-Methionine Sulfoxide [extracellular space] => ADP [cytosol] + H+ [cytosol] + L-Methionine Sulfoxide [cytosol] + phosphate [cytosol]. L-methionine S-oxide transport via ABC system, encoded by K7W_RS0108685 and unknown gene and K7W_RS0108700.
- ATP [cytosol] + H2O [cytosol] + L-methionine-R-sulfoxide [extracellular space] => ADP [cytosol] + H+ [cytosol] + L-methionine-R-sulfoxide [cytosol] + phosphate [cytosol]. L-methionine R-oxide transport via ABC system, encoded by K7W_RS0108700 and unknown gene and K7W_RS0108685.
- ATP [cytosol] + H2O [cytosol] + L-methionine [extracellular space] => ADP [cytosol] + H+ [cytosol] + L-methionine [cytosol] + phosphate [cytosol]. L-methionine transport via ABC system, encoded by unknown gene and K7W_RS0108700 and K7W_RS0108685.
- Menaquinone 7 [extracellular space] => Menaquinone 7 [cytosol]. Menaquinone secretion (menaquinone 7), no gene assigned.
- D-Mannitol [extracellular space] + Phosphoenolpyruvate [cytosol] => D-Mannitol 1-phosphate [cytosol] + Pyruvate [cytosol]. mannitol transport via PEP:Pyr PTS, encoded by K7W_RS0103015 and K7W_RS0105310 and unknown gene and K7W_RS0105310 and K7W_RS0105300.
- ATP [cytosol] + H2O [cytosol] + Mn2+ [extracellular space] => ADP [cytosol] + H+ [cytosol] + Mn2+ [cytosol] + phosphate [cytosol]. manganese transport via ABC system (EC 3.6.3.35), encoded by K7W_RS0100800 and K7W_RS0100810 and K7W_RS0100805 and unknown gene.
- H+ [extracellular space] + Mn2+ [extracellular space] => H+ [cytosol] + Mn2+ [cytosol]. manganese transport in via proton symport, encoded by K7W_RS0103395.
- ATP [cytosol] + H2O [cytosol] + 3-(n-Morpholino)Propanesulfonic Acid [extracellular space] => ADP [cytosol] + H+ [cytosol] + 3-(n-Morpholino)Propanesulfonic Acid [cytosol] + phosphate [cytosol]. MOPS transport via ABC system, encoded by K7W_RS0102915 and unknown genes.
- ATP [cytosol] + H2O [cytosol] + methanesulfonate [extracellular space] => ADP [cytosol] + H+ [cytosol] + methanesulfonate [cytosol] + phosphate [cytosol]. methanesulfonate transport via ABC system (periplasm), encoded by K7W_RS0102915 and unknown genes.
- H+ [cytosol] + Nicotinamide [cytosol] <=> H+ [extracellular space] + Nicotinamide [extracellular space]. Nicotinamide transport by proton symport reversible, no gene assigned.
- Ammonium [extracellular space] <=> Ammonium [cytosol]. Transport of Ammonium ion (EC 3.2.1.18), no gene assigned.
- NMN [extracellular space] => NMN [cytosol]. NMN permease, encoded by K7W_RS0104165.
- O2 [extracellular space] => O2 [cytosol]. O2 transport in via diffusion, no gene assigned.
- ATP [cytosol] + H2O [cytosol] + Lead [cytosol] => ADP [cytosol] + H+ [cytosol] + Lead [extracellular space] + phosphate [cytosol]. Lead (Pb+2) ABC transporter, encoded by K7W_RS0109255.
- H+ [extracellular space] + L-phenylalanine [extracellular space] <=> H+ [cytosol] + L-phenylalanine [cytosol]. L-phenylalanine reversible transport via proton symport, no gene assigned.
- ATP [cytosol] + H2O [cytosol] + phosphate [extracellular space] => ADP [cytosol] + H+ [cytosol] + 2 phosphate [cytosol]. phosphate transport via ABC system (EC 3.6.3.27), encoded by K7W_RS0105095 and K7W_RS0105090 and (K7W_RS0105075 or K7W_RS0105080) and K7W_RS0105085.
- ATP [cytosol] + H2O [cytosol] + (R)-Pantothenate [extracellular space] => ADP [cytosol] + H+ [cytosol] + phosphate [cytosol] + (R)-Pantothenate [cytosol]. Pantothenate transport via ECF transporter, no gene assigned.
- H+ [extracellular space] + (R)-Pantothenate [extracellular space] <=> H+ [cytosol] + (R)-Pantothenate [cytosol]. Pantothenate reversible transport via proton symport, no gene assigned.
- ATP [cytosol] + H2O [cytosol] + L-proline [extracellular space] => ADP [cytosol] + H+ [cytosol] + phosphate [cytosol] + L-proline [cytosol]. L-proline transport via ABC system, encoded by K7W_RS0104910 or K7W_RS0104905.
- ATP [cytosol] + H2O [cytosol] + Putrescine [extracellular space] => ADP [cytosol] + H+ [cytosol] + phosphate [cytosol] + Putrescine [cytosol]. Putrescine-ABC transport (EC 3.6.3.31), encoded by K7W_RS0104290 and K7W_RS0104300 and unknown genes and K7W_RS0104295 and K7W_RS0104285 and unknown gene.
- ATP [cytosol] + H2O [cytosol] + Pyridoxamine [extracellular space] => ADP [cytosol] + H+ [cytosol] + phosphate [cytosol] + Pyridoxamine [cytosol]. Pyridoxamine transport via ECF transporter, no gene assigned.
- ATP [cytosol] + H2O [cytosol] + Raffinose [extracellular space] => ADP [cytosol] + H+ [cytosol] + phosphate [cytosol] + Raffinose [cytosol]. raffinose transport via ABC system (import), no gene assigned.
- H+ [extracellular space] + Riboflavin [extracellular space] <=> H+ [cytosol] + Riboflavin [cytosol]. riboflavin transport in via proton symport reversible, encoded by K7W_RS0107600.
- Phosphoenolpyruvate [cytosol] + Salicin [extracellular space] => Pyruvate [cytosol] + Salicin 6-phosphate [cytosol]. salicin transport via PEP:Pyr PTS, encoded by K7W_RS0103015 and K7W_RS0104310 and K7W_RS0104310 and unknown gene and K7W_RS0104310.
- Phosphoenolpyruvate [cytosol] + D-glucitol [extracellular space] => Pyruvate [cytosol] + D-Sorbitol 6-phosphate [cytosol]. D sorbitol transport via PEPPyr PTS, encoded by K7W_RS0103015 and unknown gene and K7W_RS0101325 and K7W_RS0101320 and K7W_RS0101315.
- H+ [extracellular space] + D-glucitol [extracellular space] <=> H+ [cytosol] + D-glucitol [cytosol]. D sorbitol transport in via proton symport, no gene assigned.
- H+ [extracellular space] + L-serine [extracellular space] <=> H+ [cytosol] + L-serine [cytosol]. L-serine reversible transport via proton symport, no gene assigned.
- H+ [extracellular space] + sulfate [extracellular space] <=> H+ [cytosol] + sulfate [cytosol]. sulfate transport in via proton symport, no gene assigned.
- ATP [cytosol] + H2O [cytosol] + Spermidine [extracellular space] => ADP [cytosol] + H+ [cytosol] + phosphate [cytosol] + Spermidine [cytosol]. spermidine transport via ABC system (EC 3.6.3.31), encoded by unknown genes and K7W_RS0104300 and K7W_RS0104290 and K7W_RS0104285 and K7W_RS0104295 and unknown gene.
- ATP [cytosol] + H2O [cytosol] + Stachyose [extracellular space] => ADP [cytosol] + H+ [cytosol] + phosphate [cytosol] + Stachyose [cytosol]. stachyose transport via ABC system (import), no gene assigned.
- Succinate [cytosol] <=> Succinate [extracellular space]. Succinate transport via diffusion, no gene assigned.
- Phosphoenolpyruvate [cytosol] + Sucrose [extracellular space] => Pyruvate [cytosol] + Sucrose 6-phosphate [cytosol]. sucrose transport via PEP:Pyr PTS (EC 2.7.1.69), encoded by K7W_RS0103015 and K7W_RS0108270 and unknown gene and K7W_RS0108270.
- ATP [cytosol] + H2O [cytosol] + sulfoacetate [extracellular space] => ADP [cytosol] + H+ [cytosol] + phosphate [cytosol] + sulfoacetate [cytosol]. sulfoacetate transport via ABC system, encoded by K7W_RS0102915 and unknown genes.
- ATP [cytosol] + H2O [cytosol] + Taurine [extracellular space] => ADP [cytosol] + H+ [cytosol] + phosphate [cytosol] + Taurine [cytosol]. taurine transport via ABC system (EC 3.6.3.36), encoded by K7W_RS0102915 and unknown genes.
- H+ [cytosol] + Thiamin [extracellular space] <=> H+ [extracellular space] + Thiamin [cytosol]. Thiamine Transport in via Proton Antiport, no gene assigned.
- H+ [extracellular space] + L-threonine [extracellular space] <=> H+ [cytosol] + L-threonine [cytosol]. L-threonine reversible transport via proton symport, no gene assigned.
- Phosphoenolpyruvate [cytosol] + Trehalose [extracellular space] => Pyruvate [cytosol] + alpha,alpha-Trehalose 6-phosphate [cytosol]. trehalose transport via PEP:Pyr PTS (EC 2.7.1.69), encoded by K7W_RS0103015 and K7W_RS0109165 and unknown gene and K7W_RS0109165.
- H+ [extracellular space] + L-tryptophan [extracellular space] <=> H+ [cytosol] + L-tryptophan [cytosol]. L-tryptophan reversible transport via proton symport, no gene assigned.
- H+ [extracellular space] + uracil [extracellular space] <=> H+ [cytosol] + uracil [cytosol]. uracil transport in via proton symport reversible, encoded by K7W_RS0103800.
- ATP [cytosol] + H2O [cytosol] + L-valine [extracellular space] => ADP [cytosol] + H+ [cytosol] + phosphate [cytosol] + L-valine [cytosol]. L-valine transport via ABC system, encoded by K7W_RS0107430 or K7W_RS0107440 or K7W_RS0107435 or K7W_RS0107445.
- ATP [cytosol] + H2O [cytosol] + xylitol [extracellular space] => ADP [cytosol] + H+ [cytosol] + phosphate [cytosol] + xylitol [cytosol]. D-xylitol transport via ABC system, no gene assigned.
- ATP [cytosol] + H2O [cytosol] + Zinc [extracellular space] => ADP [cytosol] + H+ [cytosol] + phosphate [cytosol] + Zinc [cytosol]. zinc transport via ABC system (EC 3.6.3.5), encoded by (K7W_RS0101905 or K7W_RS0108940) and K7W_RS0108935 and unknown gene.
- Chloride [extracellular space] <=> Chloride [cytosol]. Major Facilitator(MFS) TCDB:2.A.1.14.6, encoded by K7W_RS0105785 or K7W_RS0105790.
- 7-Aminoclonazepam [extracellular space] <=> 7-Aminoclonazepam [cytosol]. 7-Aminoclonazepam transport, reversible, hypothetical reaction, no gene assigned.
- 7-Amino Nitrozepam [extracellular space] <=> 7-Amino Nitrozepam [cytosol]. 7-Amino Nitrozepam transport, reversible, hypothetical reaction, no gene assigned.
- Chloramphenicol [extracellular space] <=> Chloramphenicol [cytosol]. Chloramphenicol transport, reversible, hypothetical reaction, no gene assigned.
- Clonazepam [extracellular space] <=> Clonazepam [cytosol]. Clonazepam transport, reversible, hypothetical reaction, no gene assigned.
- Nitrosochloramphenicol [extracellular space] <=> Nitrosochloramphenicol [cytosol]. Nitrosochloramphenicol transport, reversible, hypothetical reaction, no gene assigned.
- Nitrazepam, Benzalin, Neozepam [extracellular space] <=> Nitrazepam, Benzalin, Neozepam [cytosol]. Nitrazepam transport, reversible, hypothetical reaction, no gene assigned.
- ATP [cytosol] + Cu2+ [extracellular space] + H2O [cytosol] => ADP [cytosol] + Cu2+ [cytosol] + H+ [cytosol] + phosphate [cytosol]. Copper transport via ABC system (EC 3.6.3.4), encoded by I6L88_RS06910 [WP_002267008.1] or K7W_RS0101885 or K7W_RS0109255.
- ATP [cytosol] + Cu2+ [cytosol] + H2O [cytosol] => ADP [cytosol] + Cu2+ [extracellular space] + H+ [cytosol] + phosphate [cytosol]. Copper export via ATPase (EC 3.6.3, 3.6.3.4), encoded by K7W_RS0109255 or K7W_RS0101885 or I6L88_RS06910 [WP_002267008.1].
- potassium [extracellular space] <=> potassium [cytosol]. potassium transport via uniport reversible (facilitated diffusion), no gene assigned.
- H+ [extracellular space] + potassium [cytosol] => H+ [cytosol] + potassium [extracellular space]. potassium proton antiporter irreversible, encoded by K7W_RS0107630 or (K7W_RS0106950 or K7W_RS0106945 or K7W_RS0107625).
- ATP [cytosol] + H2O [cytosol] + magnesium [extracellular space] => ADP [cytosol] + H+ [cytosol] + magnesium [cytosol] + phosphate [cytosol]. magnesium transport via ABC system (EC 3.6.3.2), no gene assigned.
- magnesium [cytosol] <=> magnesium [extracellular space]. magnesium transport in/out via permease (no H+), encoded by I6L88_RS00540 [WP_002262667.1] or K7W_RS0108325.

Genes: K7W_RS0103015, K7W_RS0101060, K7W_RS0101050, K7W_RS0101055, K7W_RS0101040, K7W_RS0104310, K7W_RS0103910, K7W_RS0103905, K7W_RS0103915, K7W_RS0103925, K7W_RS0106990, K7W_RS0104740, K7W_RS0104745, K7W_RS0108195, K7W_RS0102915, K7W_RS0109255, K7W_RS0107105, K7W_RS0107095, K7W_RS0107115, K7W_RS0109530, K7W_RS0109545, K7W_RS0109540, K7W_RS0109535, I6L88_RS04290, K7W_RS0108325, K7W_RS0108705, K7W_RS0102015, I6L88_RS06910, K7W_RS0101885, 1074135.3.949_25.peg, 1074135.3.950_24.peg, 1074135.3.951_23.peg, 1074135.3.952_22.peg, K7W_RS0102535, K7W_RS0104390, K7W_RS0104385, K7W_RS0103870, K7W_RS0109195, K7W_RS0102525, K7W_RS0103560, K7W_RS0104115, K7W_RS0104110, K7W_RS0103565, K7W_RS0104910, K7W_RS0104905, K7W_RS0107430, K7W_RS0107440, K7W_RS0107435, K7W_RS0107445, K7W_RS0107630, K7W_RS0106950, K7W_RS0106945, K7W_RS0107625, K7W_RS0106620, K7W_RS0106625, K7W_RS0107450, K7W_RS0106980, K7W_RS0106985, K7W_RS0106975, K7W_RS0108435, K7W_RS0108430, K7W_RS0108425, K7W_RS0100430, K7W_RS0108700, K7W_RS0108685, I6L88_RS00540, K7W_RS0105310, K7W_RS0105300, K7W_RS0100800, K7W_RS0100810, K7W_RS0100805, K7W_RS0103395, K7W_RS0104165, K7W_RS0105095, K7W_RS0105090, K7W_RS0105075, K7W_RS0105080, K7W_RS0105085, K7W_RS0104290, K7W_RS0104300, K7W_RS0104295, K7W_RS0104285, K7W_RS0107600, K7W_RS0101325, K7W_RS0101320, K7W_RS0101315, K7W_RS0108270, K7W_RS0109165, K7W_RS0103800, K7W_RS0101905, K7W_RS0108940, K7W_RS0108935, K7W_RS0105785, K7W_RS0105790